Amino acids and related molecules in Bradyrhizobium diazoefficiens USDA 110
Subsystem of EMBL GEMs Bradyrhizobium diazoefficiens USDA 110, a genome-scale metabolic model of Bradyrhizobium diazoefficiens USDA 110. It holds 14 reactions and 10 genes.
The model file names no subsystems; reactions are grouped by the subsystem or pathway that their identifiers have in BiGG, VMH, KEGG or MetaCyc, so a group may be only a fragment of its pathway.

- L-Arginine + H2O => Urea + L Ornithine in the cytosol. Arginase (EC 3.5.3.1), encoded by NP_772762.1.
- Carbamoyl phosphate + L Ornithine <=> L-Citrulline + H+ + Phosphate in the cytosol. Ornithine carbamoyltransferase (EC 2.1.3.3), encoded by NP_767739.1.
- 2-Oxoglutarate + L Ornithine => L-Glutamate + L-Glutamate 5-semialdehyde in the cytosol. Ornithine transaminase (EC 2.6.1.13), encoded by NP_769495.1.
- L-Glutamate + 3-(Imidazol-4-yl)-2-oxopropyl phosphate => 2-Oxoglutarate + H+ + L-Histidinol phosphate in the cytosol. Histidinol phosphate transaminase (EC 2.6.1.9), encoded by NP_767292.1 or NP_768037.1.
- (R)-2,3-Dihydroxy-3-methylpentanoate => H2O + R 2 Oxo 3 methylpentanoate in the cytosol. Dihydroxy acid dehydratase  2 3 dihydroxy 3 methylpentanoate, encoded by NP_767018.1.
- H2O + L-Isoleucine + NAD+ <=> H+ + NADH + Ammonium + R 2 Oxo 3 methylpentanoate in the cytosol. Isoleucine dehydrogenase (EC 1.4.1.20, 1.4.1.9), no gene assigned.
- H2O + N-Formimidoyl-L-glutamate => L-Glutamate + Formamide in the cytosol. Formimidoylglutamase (EC 3.5.3.8), no gene assigned.
- Reduced glutathione + H2O <=> Cys-Gly + L-Glutamate in the extracellular space. Gamma glutamyltransferase (EC 3.4.19, 3.4.19.13), encoded by NP_769512.1.
- D-erythro-1-(Imidazol-4-yl)glycerol 3-phosphate + H+ => H2O + 3-(Imidazol-4-yl)-2-oxopropyl phosphate in the cytosol. Imidazoleglycerol phosphate dehydratase (EC 4.2.1.19), encoded by NP_767290.1.
- H2O + S-Ribosyl-L-homocysteine => L-Homocysteine + D-Ribose in the cytosol. 5 deoxyribos 5 ylhomocysteinase (EC 4.4.1.21), no gene assigned.
- O-Succinyl-L-homoserine + Methanethiol => H+ + L-Methionine + Succinate in the cytosol. O succinylhomoserine lyase  methanethiol (EC 4.2.99.9), no gene assigned.
- Hydrogen peroxide + L-Methionine => H2O + L methionine R oxide in the cytosol. L methionine R oxide  H2O2, encoded by NP_773684.1.
- Reduced thioredoxin + L methionine R oxide => H2O + L-Methionine + Oxidized thioredoxin in the cytosol. L methionine R oxide reductase  trdrd, encoded by NP_773684.1.
- L-Cysteine + H2O => H+ + Hydrogen sulfide + Ammonium + Pyruvate in the cytosol. Tryptophanase  L cysteine (EC 4.4.1.1, 4.4.1.28, 4.4.1.8), encoded by NP_772551.1.